One subsystem of Path2Models BMID000000142372, a genome-scale metabolic model of Staphylococcus aureus 08BA02176: 21 reactions and 20 genes.
The model assigns no subsystems; reactions are grouped by the KEGG pathway of their KEGG reaction, so a group may be only a fragment of its pathway. Arrows are two-way because the pipeline did not curate directions.

- ATP + L-aspartate(1-) ⇌ 4-phosphonato-L-aspartic acid(2-) + ADP in the intracellular. ATP:L-aspartate 4-phosphotransferase (EC 2.7.2.4), encoded by C248_1361 or C248_1432.
- H(+) + 4-phosphonato-L-aspartic acid(2-) + NADPH ⇌ L-aspartate 4-semialdehyde + NADP(+) + phosphate in the intracellular. L-Aspartate-4-semialdehyde:NADP+ oxidoreductase (phosphorylating) (EC 1.2.1.11), encoded by C248_1433.
- H(+) + NADH(2-) + L-aspartate 4-semialdehyde ⇌ L-homoserine zwitterion + NAD(+) in the intracellular. L-Homoserine:NAD+ oxidoreductase (EC 1.1.1.3), encoded by C248_1363.
- H(+) + L-aspartate 4-semialdehyde + NADPH ⇌ L-homoserine zwitterion + NADP(+) in the intracellular. L-homoserine:NADP+ oxidoreductase (EC 1.1.1.3), encoded by C248_1363.
- CoA + O-acetyl-L-homoserine zwitterion ⇌ acetyl-CoA(4-) + L-homoserine zwitterion in the intracellular. Acetyl-CoA:L-homoserine O-acetyltransferase (EC 2.3.1.31), encoded by C248_0012.
- CoA + O-acetyl-L-serine zwitterion ⇌ acetyl-CoA(4-) + L-serine in the intracellular. acetyl-CoA:L-serine O-acetyltransferase (EC 2.3.1.30), encoded by C248_0602.
- 2-aminoacrylic acid + H2O ⇌ L-serine in the intracellular. L-Serine hydro-lyase (EC 4.3.1.17), encoded by C248_2588 or C248_2589.
- H(+) + NADH(2-) + 3-mercaptopyruvate ⇌ NAD(+) + 3-Mercaptolactate in the intracellular. 3-Mercaptolactate:NAD+ oxidoreductase (EC 1.1.1.27), encoded by C248_0226 or C248_2661.
- adenine + 5-S-methyl-5-thio-alpha-D-ribofuranose ⇌ 5'-S-methyl-5'-thioadenosine + H2O in the intracellular. Methylthioadenosine methylthioribohydrolase (EC 3.2.2.16, 3.2.2.9), encoded by C248_1641.
- H2O + L-cystathionine dizwitterion ⇌ homocysteine zwitterion + NH4(+) + pyruvate in the intracellular. L-cystathionine L-homocysteine-lyase (deaminating; pyruvate-forming) (EC 4.4.1.8), encoded by C248_0414.
- homocysteine zwitterion + 5-methyltetrahydropteroyltri-L-glutamate(4-) ⇌ tetrahydropteroyltri-L-glutamate(4-) + L-methionine zwitterion in the intracellular. 5-Methyltetrahydropteroyltri-L-glutamate:L-homocysteine S-methyltransferase (EC 2.1.1.14), encoded by C248_0412 or C248_0413.
- H2O + ATP + L-methionine zwitterion ⇌ diphosphate(3-) + S-adenosyl-L-methionine + phosphate in the intracellular. ATP:L-methionine S-adenosyltransferase (EC 2.5.1.6), encoded by C248_1834.
- H(+) + a DNA 5-methylcytosine + S-adenosyl-L-homocysteine ⇌ DNA-Cytosines + S-adenosyl-L-methionine in the intracellular. S-Adenosyl-L-methionine:DNA (cytosine-5-)-methyltransferase (EC 2.1.1.37), encoded by C248_2547.
- H(+) + S-adenosyl-L-homocysteine + L-methionine zwitterion ⇌ homocysteine zwitterion + S-adenosyl-L-methionine in the intracellular. S-Adenosyl-L-methionine:L-homocysteine S-methyltransferase (EC 2.1.1.-, 2.1.1.10), encoded by C248_0413 or C248_0412.
- homocysteine zwitterion + (S)-4,5-dihydroxypentane-2,3-dione ⇌ S-(5-deoxy-D-ribos-5-yl)-L-homocysteine zwitterion in the intracellular. S-(5-deoxy-D-ribos-5-yl)-L-homocysteine homocysteine-lyase [(4S)-4,5-dihydroxypentan-2,3-dione-forming] (EC 4.4.1.21), encoded by C248_2149.
- adenine + S-(5-deoxy-D-ribos-5-yl)-L-homocysteine zwitterion ⇌ S-adenosyl-L-homocysteine + H2O in the intracellular. S-Adenosyl-L-homocysteine homocysteinylribohydrolase (EC 3.2.2.9), encoded by C248_1641.
- L-methionine zwitterion + (6S)-5,6,7,8-tetrahydrofolate ⇌ homocysteine zwitterion + 5-methyltetrahydrofolate(2-) in the intracellular. 5-Methyltetrahydrofolate:L-homocysteine S-methyltransferase (EC 2.1.1.13, 2.1.1.14), encoded by C248_0412 or C248_0413.
- homocysteine zwitterion + betaine ⇌ N,N-dimethylglycine zwitterion + L-methionine zwitterion in the intracellular. Trimethylaminoacetate:L-homosysteine S-methyltransferase (EC 2.1.1.5), encoded by C248_0412 or C248_0413.
- H2O + L-cystine zwitterion ⇌ NH4(+) + pyruvate + 3-disulfanyl-L-alanine zwitterion in the intracellular. L-Cystine L-Cysteine-lyase (deaminating) (EC 4.4.1.1, 4.4.1.8), encoded by C248_0414.
- H2O + L-cysteine zwitterion ⇌ H(+) + NH4(+) + pyruvate + hydrogen sulfide in the intracellular. L-Cysteine hydrogen-sulfide-lyase (deaminating; pyruvate-forming) (EC 4.1.99.1, 4.4.1.1, 4.4.1.8), encoded by C248_0414.
- acetate + L-cysteine zwitterion ⇌ O-acetyl-L-serine zwitterion + hydrogen sulfide in the intracellular. O3-acetyl-L-serine:hydrogen-sulfide 2-amino-2-carboxyethyltransferase (EC 2.5.1.47, 2.5.1.49, 2.5.1.65, 4.2.99.8), encoded by C248_0104 or C248_0509 or C248_0569.

Genes: C248_1361, C248_1432, C248_1433, C248_1363, C248_1641, C248_0414, C248_0412, C248_0413, C248_1834, C248_2547, C248_2149, C248_0104, C248_0509, C248_0569, C248_0602, C248_2588, C248_2589, C248_0226, C248_2661, C248_0012

Subsystem: Cysteine and methionine metabolism